# Cardiolipin Biosynthesis CL(i-12:0/i-24:0/i-21:0/a-17:0) (SMP0054887, PW055795)

Organism: Homo sapiens
Category: Disease

## Summary
Cardiolipin (CL) is an important component of the inner mitochondrial membrane where it constitutes about 20% of the total lipid composition. It is essential for the optimal function of numerous enzymes that are involved in mitochondrial energy metabolism. (Wikipedia) Cardiolipin biosynthesis occurs mainly in the mitochondria, but there also exists an alternative synthesis route for CDP-diacylglycerol that takes place in the endoplasmic reticulum. This second route may supplement this pathway. All membrane-localized enzymes are coloured dark green in the image. First, dihydroxyacetone phosphate (or glycerone phosphate) from glycolysis is used by the cytosolic enzyme glycerol-3-phosphate dehydrogenase [NAD(+)] to synthesize sn-glycerol 3-phosphate. Second, the mitochondrial outer membrane enzyme glycerol-3-phosphate acyltransferase esterifies an acyl-group to the sn-1 position of sn-glycerol 3-phosphate to form 1-acyl-sn-glycerol 3-phosphate (lysophosphatidic acid or LPA). Third, the enzyme 1-acyl-sn-glycerol-3-phosphate acyltransferase converts LPA into phosphatidic acid (PA or 1,2-diacyl-sn-glycerol 3-phosphate) by esterifying an acyl-group to the sn-2 position of the glycerol backbone. PA is then transferred to the inner mitochondrial membrane to continue cardiolipin synthesis. Fourth, magnesium-dependent phosphatidate cytidylyltransferase catalyzes the conversion of PA into CDP-diacylglycerol. Fifth, CDP-diacylglycerol--glycerol-3-phosphate 3-phosphatidyltransferase synthesizes phosphatidylglycerophosphate (PGP). Sixth, phosphatidylglycerophosphatase and protein-tyrosine phosphatase dephosphorylates PGP to form phosphatidylglycerol (PG). Last, cardiolipin synthase catalyzes the synthesis of cardiolipin by transferring a phosphatidyl group from a second CDP-diacylglycerol to PG. It requires a divalent metal cation cofactor. Newly synthesized cardiolipins undergo remodeling, a process carried out by the enzyme tafazzin. A mutated tafazzin gene disrupts this post-synthetic remodeling and causes Barth syndrome (BTHS), an X-linked human disease (PMID: 16973164). BTHS patients seem to lack acyl specificity and consequently, many potential cardiolipin species can exist (PMID: 16226238).

## Proteins
Phosphatidate cytidylyltransferase 2 (CDS2, O95674); Cardiolipin synthase (CRLS1, Q9UJA2); CDP-diacylglycerol--glycerol-3-phosphate 3-phosphatidyltransferase, mitochondrial (PGS1, Q32NB8); Glycerol-3-phosphate acyltransferase 1, mitochondrial (GPAM, Q9HCL2); Glycerol-3-phosphate dehydrogenase [NAD(+)], cytoplasmic (GPD1, P21695); Phosphatidylglycerophosphatase and protein-tyrosine phosphatase 1 (PTPMT1, Q8WUK0); 1-acyl-sn-glycerol-3-phosphate acyltransferase epsilon (AGPAT5, Q9NUQ2)

## Metabolites
CDP-DG(i-12:0/i-24:0); CDP-DG(i-21:0/a-17:0); CL(i-12:0/i-24:0/i-21:0/a-17:0); Coenzyme A; Cytidine monophosphate; Cytidine triphosphate; Dihydroxyacetone phosphate; Glycerol 3-phosphate; Hydrogen Ion; Isododecanoyl-CoA; Isotetracosanoyl-CoA; LPA(i-12:0/0:0); NAD; NADH; PA(i-12:0/i-24:0); PG(i-12:0/i-24:0); PGP(i-12:0/i-24:0); Phosphate; Pyrophosphate; Water

## Steps
1. NADH + Dihydroxyacetone phosphate + Hydrogen Ion => NAD + Glycerol 3-phosphate; enzyme: Glycerol-3-phosphate dehydrogenase [NAD(+)], cytoplasmic (GPD1)
2. Isododecanoyl-CoA + Glycerol 3-phosphate => Coenzyme A + LPA(i-12:0/0:0); enzyme: Glycerol-3-phosphate acyltransferase 1, mitochondrial (GPAM)
3. LPA(i-12:0/0:0) + Isotetracosanoyl-CoA => Coenzyme A + PA(i-12:0/i-24:0); enzyme: 1-acyl-sn-glycerol-3-phosphate acyltransferase epsilon (AGPAT5)
4. PA(i-12:0/i-24:0) + Cytidine triphosphate => CDP-DG(i-12:0/i-24:0) + Pyrophosphate; enzyme: Phosphatidate cytidylyltransferase 2 (CDS2); EC 2.7.7.41
5. CDP-DG(i-12:0/i-24:0) + Glycerol 3-phosphate => Cytidine monophosphate + PGP(i-12:0/i-24:0); enzyme: CDP-diacylglycerol--glycerol-3-phosphate 3-phosphatidyltransferase, mitochondrial (PGS1); EC 2.7.8.5
6. Water + PGP(i-12:0/i-24:0) => PG(i-12:0/i-24:0) + Phosphate; enzyme: Phosphatidylglycerophosphatase and protein-tyrosine phosphatase 1 (PTPMT1)
7. PG(i-12:0/i-24:0) + CDP-DG(i-21:0/a-17:0) => CL(i-12:0/i-24:0/i-21:0/a-17:0) + Cytidine monophosphate; enzyme: Cardiolipin synthase (CRLS1)

## Linked pathways
Glycolysis via Dihydroxyacetone phosphate

## References
PMID 16678169, PMID 21173190, PMID 22409430, PMID 18238778, PMID 16460752, PMID 24549054, PMID 7772607, PMID 14702039, PMID 17974005